# De Novo Triacylglycerol Biosynthesis TG(20:4(5Z,8Z,11Z,14Z)/22:6(4Z,7Z,10Z,13Z,16Z,19Z)/22:4(7Z,10Z,13Z,16Z)) (PW158892)

Organism: Bos taurus
Category: Metabolic
Propagated by homology from PW025842

## Reactions among these elements
1. Dihydroxyacetone phosphate + NADH => Glycerol 3-phosphate + NAD; enzyme: Glycerol-3-phosphate dehydrogenase [NAD(+)], cytoplasmic (GPD1)
2. Arachidonyl-CoA + Glycerol 3-phosphate => Coenzyme A + LysoPA(20:4(5Z,8Z,11Z,14Z)/0:0); enzyme: Glycerol-3-phosphate acyltransferase (GNPAT)
3. LysoPA(20:4(5Z,8Z,11Z,14Z)/0:0) + Docosahexaenoyl-CoA => Coenzyme A + PA(20:4(5Z,8Z,11Z,14Z)/22:6(4Z,7Z,10Z,13Z,16Z,19Z)); enzyme: 1-Acyl-sn-glycerol-3-phosphate acyltransferase (AGPAT1)
4. PA(20:4(5Z,8Z,11Z,14Z)/22:6(4Z,7Z,10Z,13Z,16Z,19Z)) + Water => DG(20:4(5Z,8Z,11Z,14Z)/22:6(4Z,7Z,10Z,13Z,16Z,19Z)/0:0) + Phosphate; enzyme: Phosphatidate phosphatase
5. DG(20:4(5Z,8Z,11Z,14Z)/22:6(4Z,7Z,10Z,13Z,16Z,19Z)/0:0) + Adrenoyl-CoA => TG(20:4(5Z,8Z,11Z,14Z)/22:6(4Z,7Z,10Z,13Z,16Z,19Z)/22:4(7Z,10Z,13Z,16Z)) + Coenzyme A; enzyme: Diacylglycerol O-acyltransferase

## Proteins
Glycerol-3-phosphate dehydrogenase [NAD(+)], cytoplasmic (GPD1, Q5EA88)

## Metabolites
Adrenoyl-CoA; Arachidonyl-CoA; Coenzyme A; DG(20:4(5Z,8Z,11Z,14Z)/22:6(4Z,7Z,10Z,13Z,16Z,19Z)/0:0); Dihydroxyacetone phosphate; Docosahexaenoyl-CoA; Glycerol 3-phosphate; Hydrogen Ion; LysoPA(20:4(5Z,8Z,11Z,14Z)/0:0); NAD; NADH; PA(20:4(5Z,8Z,11Z,14Z)/22:6(4Z,7Z,10Z,13Z,16Z,19Z)); Phosphate; TG(20:4(5Z,8Z,11Z,14Z)/22:6(4Z,7Z,10Z,13Z,16Z,19Z)/22:4(7Z,10Z,13Z,16Z)); Water

## Description
A triglyceride (TG, triacylglycerol, TAG, or triacylglyceride) is an ester derived from glycerol and three fatty acids. Triglycerides are the main constituents of body fat in humans and other animals, as well as vegetable fat. They are also present in the blood to enable the bidirectional transference of adipose fat and blood glucose from the liver, and are a major component of human skin oils. (Wikipedia) De novo biosynthesis of triglycerides is also known as the phosphatidic acid pathway, and it is mainly associated with the liver and adipose tissue. All membrane-localized enzymes are coloured dark green in the image. First, dihydroxyacetone phosphate (or glycerone phosphate) from glycolysis is used by the cytosolic enzyme glycerol-3-phosphate dehydrogenase [NAD(+)] to synthesize sn-glycerol 3-phosphate. Second, the mitochondrial outer membrane enzyme glycerol-3-phosphate acyltransferase esterifies an acyl-group to the sn-1 position of sn-glycerol 3-phosphate to form 1-acyl-sn-glycerol 3-phosphate (lysophosphatidic acid or LPA). The next three steps are localized to the endoplasmic reticulum membrane. The enzyme 1-acyl-sn-glycerol-3-phosphate acyltransferase converts LPA into phosphatidic acid (1,2-diacyl-sn-glycerol 3-phosphate) by esterifying an acyl-group to the sn-2 position of the glycerol backbone. Next, magnesium-dependent phosphatidate phosphatase catalyzes the conversion of phosphatidic acid into diacylglycerol. Last, the enzyme diacylglycerol O-acyltransferase synthesizes triacylglycerol from diacylglycerol and a fatty acyl-CoA.